A KEGG organism pathway
Organism: Vibrio neocaledonicus (Prokaryotes > Bacteria > other Gammaproteobacteria > Vibrio)
Projected from a reference pathway through KEGG orthologs, so not all of it need apply to this organism.
Only part of this genome's gene assignments is listed here. (part 1 of 2)

Reaction sequence 1:
1. Cob(II)yrinate a,c diamide => Adenosyl cobyrinate a,c diamide. 2 ATP + 2 Cob(II)yrinate a,c diamide + [Reduced NADPH---hemoprotein reductase] <=> 2 Triphosphate + 2 Adenosyl cobyrinate a,c diamide + [Oxidized NADPH---hemoprotein reductase] (R12184, EC 2.5.1.17). Catalysed by cob(I)alamin adenosyltransferase: cobO (D3H41_11365).
2. Adenosyl cobyrinate a,c diamide => Adenosyl cobyrinate hexaamide. Adenosyl cobyrinate a,c diamide + 4 L-Glutamine + 4 ATP + 4 H2O <=> Adenosyl cobyrinate hexaamide + 4 L-Glutamate + 4 Orthophosphate + 4 ADP (R05225, EC 6.3.5.10). Catalysed by adenosylcobyric acid synthase: D3H41_18150.
3. Adenosyl cobyrinate hexaamide => Adenosyl cobinamide. ATP + Adenosyl cobyrinate hexaamide + (R)-1-Aminopropan-2-ol <=> ADP + Orthophosphate + Adenosyl cobinamide (R07302, EC 6.3.1.10). Catalysed by adenosylcobinamide-phosphate synthase: D3H41_02235.
4. Adenosyl cobinamide => Adenosyl cobinamide phosphate. Adenosyl cobinamide + ATP <=> Adenosyl cobinamide phosphate + ADP (R05221, EC 2.7.1.156). Catalysed by adenosylcobinamide kinase / adenosylcobinamide-phosphate guanylyltransferase: D3H41_06495. Alternatively: Adenosyl cobinamide + GTP <=> Adenosyl cobinamide phosphate + GDP (R06558, EC 2.7.1.156). Catalysed by adenosylcobinamide kinase / adenosylcobinamide-phosphate guanylyltransferase: D3H41_06495.
  Alternative to steps 3-4: Adenosyl cobyrinate hexaamide => Adenosyl cobinamide phosphate. Adenosyl cobyrinate hexaamide + D-1-Aminopropan-2-ol O-phosphate + ATP <=> Adenosyl cobinamide phosphate + ADP + Orthophosphate (R06529, EC 6.3.1.10). Catalysed by adenosylcobinamide-phosphate synthase: D3H41_02235.
5. Adenosyl cobinamide phosphate => Adenosine-GDP-cobinamide. Adenosyl cobinamide phosphate + GTP <=> Adenosine-GDP-cobinamide + Diphosphate (R05222, EC 2.7.7.62). Catalysed by adenosylcobinamide kinase / adenosylcobinamide-phosphate guanylyltransferase: D3H41_06495.
6. New starting compound: Dimethylbenzimidazole => N1-(5-Phospho-alpha-D-ribosyl)-5,6-dimethylbenzimidazole. Nicotinate D-ribonucleotide + Dimethylbenzimidazole <=> Nicotinate + N1-(5-Phospho-alpha-D-ribosyl)-5,6-dimethylbenzimidazole + H+ (R04148, EC 2.4.2.21). Catalysed by nicotinate-nucleotide--dimethylbenzimidazole phosphoribosyltransferase: cobT (D3H41_06485).
7. N1-(5-Phospho-alpha-D-ribosyl)-5,6-dimethylbenzimidazole => alpha-Ribazole. N1-(5-Phospho-alpha-D-ribosyl)-5,6-dimethylbenzimidazole + H2O <=> alpha-Ribazole + Orthophosphate (R04594, EC 3.1.3.73). Catalysed by alpha-ribazole phosphatase: cobC (D3H41_06500).
8. Adenosine-GDP-cobinamide + alpha-Ribazole => Cobamide coenzyme. Cobamide coenzyme + GMP <=> Adenosine-GDP-cobinamide + alpha-Ribazole (R05223, EC 2.7.8.26). Catalysed by adenosylcobinamide-GDP ribazoletransferase: D3H41_06490.

Reaction sequence 2:
1. GTP => 2,5-Diamino-6-(5-phospho-D-ribosylamino)pyrimidin-4(3H)-one. GTP + 4 H2O <=> Formate + 2,5-Diamino-6-(5-phospho-D-ribosylamino)pyrimidin-4(3H)-one + 2 Orthophosphate (R00425, EC 3.5.4.25). Catalysed by GTP cyclohydrolase II: D3H41_10515, ribA (D3H41_22485); 3,4-dihydroxy 2-butanone 4-phosphate synthase / GTP cyclohydrolase II: D3H41_03420.
2. 2,5-Diamino-6-(5-phospho-D-ribosylamino)pyrimidin-4(3H)-one => 5-Amino-6-(5'-phosphoribosylamino)uracil. 2,5-Diamino-6-(5-phospho-D-ribosylamino)pyrimidin-4(3H)-one + H2O <=> 5-Amino-6-(5'-phosphoribosylamino)uracil + Ammonia (R03459, EC 3.5.4.26). Catalysed by diaminohydroxyphosphoribosylaminopyrimidine deaminase / 5-amino-6-(5-phosphoribosylamino)uracil reductase: ribD (D3H41_03410).
3. 5-Amino-6-(5'-phosphoribosylamino)uracil => 5-Amino-6-(5'-phospho-D-ribitylamino)uracil. 5-Amino-6-(5'-phospho-D-ribitylamino)uracil + NADP+ <=> 5-Amino-6-(5'-phosphoribosylamino)uracil + NADPH + H+ (R03458, EC 1.1.1.193). Catalysed by diaminohydroxyphosphoribosylaminopyrimidine deaminase / 5-amino-6-(5-phosphoribosylamino)uracil reductase: ribD.
4. 5-Amino-6-(5'-phospho-D-ribitylamino)uracil => 5-Amino-6-(1-D-ribitylamino)uracil. 5-Amino-6-(5'-phospho-D-ribitylamino)uracil + H2O <=> 5-Amino-6-(1-D-ribitylamino)uracil + Orthophosphate (R07280, EC 3.1.3.104). Catalysed by FMN hydrolase / 5-amino-6-(5-phospho-D-ribitylamino)uracil phosphatase: yigB (D3H41_16160).
5. New starting compound: D-Ribulose 5-phosphate => L-3,4-Dihydroxybutan-2-one 4-phosphate. D-Ribulose 5-phosphate <=> L-3,4-Dihydroxybutan-2-one 4-phosphate + Formate (R07281, EC 4.1.99.12). Catalysed by 3,4-dihydroxy 2-butanone 4-phosphate synthase: D3H41_20450; 3,4-dihydroxy 2-butanone 4-phosphate synthase / GTP cyclohydrolase II: D3H41_03420.
6. 5-Amino-6-(1-D-ribitylamino)uracil + L-3,4-Dihydroxybutan-2-one 4-phosphate => 6,7-Dimethyl-8-(D-ribityl)lumazine. 5-Amino-6-(1-D-ribitylamino)uracil + L-3,4-Dihydroxybutan-2-one 4-phosphate <=> 6,7-Dimethyl-8-(D-ribityl)lumazine + 2 H2O + Orthophosphate (R04457, EC 2.5.1.78). Catalysed by 6,7-dimethyl-8-ribityllumazine synthase: D3H41_03425.
7. 6,7-Dimethyl-8-(D-ribityl)lumazine => Riboflavin. 2 6,7-Dimethyl-8-(D-ribityl)lumazine <=> Riboflavin + 5-Amino-6-(1-D-ribitylamino)uracil (R00066, EC 2.5.1.9). Catalysed by riboflavin synthase: D3H41_03415, D3H41_07440.
8. Riboflavin => FMN. ATP + Riboflavin <=> ADP + FMN (R00549, EC 2.7.1.26). Catalysed by riboflavin kinase / FMN adenylyltransferase: D3H41_02505.
9. FMN => FAD. ATP + FMN <=> Diphosphate + FAD (R00161, EC 2.7.7.2). Catalysed by riboflavin kinase / FMN adenylyltransferase: D3H41_02505.

Reaction sequence 3:
1. Chorismate <=> Isochorismate (R01717, EC 5.4.4.2). Catalysed by menaquinone-specific isochorismate synthase: D3H41_04730.
2. Isochorismate => 2-Succinyl-5-enolpyruvyl-6-hydroxy-3-cyclohexene-1-carboxylate. Isochorismate + 2-Oxoglutarate <=> 2-Succinyl-5-enolpyruvyl-6-hydroxy-3-cyclohexene-1-carboxylate + CO2 (R08165, EC 2.2.1.9). Catalysed by 2-succinyl-5-enolpyruvyl-6-hydroxy-3-cyclohexene-1-carboxylate synthase: D3H41_04735.
3. 2-Succinyl-5-enolpyruvyl-6-hydroxy-3-cyclohexene-1-carboxylate => (1R,6R)-6-Hydroxy-2-succinylcyclohexa-2,4-diene-1-carboxylate. 2-Succinyl-5-enolpyruvyl-6-hydroxy-3-cyclohexene-1-carboxylate <=> (1R,6R)-6-Hydroxy-2-succinylcyclohexa-2,4-diene-1-carboxylate + Pyruvate (R08166, EC 4.2.99.20). Catalysed by 2-succinyl-6-hydroxy-2,4-cyclohexadiene-1-carboxylate synthase: D3H41_04740.
4. (1R,6R)-6-Hydroxy-2-succinylcyclohexa-2,4-diene-1-carboxylate => 2-Succinylbenzoate. 2-Succinylbenzoate + H2O <=> (1R,6R)-6-Hydroxy-2-succinylcyclohexa-2,4-diene-1-carboxylate (R04031, EC 4.2.1.113). Catalysed by o-succinylbenzoate synthase: D3H41_04750.
5. 2-Succinylbenzoate => 2-Succinylbenzoyl-CoA. ATP + 2-Succinylbenzoate + CoA <=> AMP + Diphosphate + 2-Succinylbenzoyl-CoA (R04030, EC 6.2.1.26). Catalysed by o-succinylbenzoate---CoA ligase: D3H41_04755.
6. 2-Succinylbenzoyl-CoA => 1,4-Dihydroxy-2-naphthoyl-CoA. 2-Succinylbenzoyl-CoA <=> 1,4-Dihydroxy-2-naphthoyl-CoA + H2O (R07263, EC 4.1.3.36). Catalysed by naphthoate synthase: D3H41_04745.
7. 1,4-Dihydroxy-2-naphthoyl-CoA => 1,4-Dihydroxy-2-naphthoate. 1,4-Dihydroxy-2-naphthoyl-CoA + H2O <=> 1,4-Dihydroxy-2-naphthoate + CoA (R07262, EC 3.1.2.28). Catalysed by 1,4-dihydroxy-2-naphthoyl-CoA hydrolase: D3H41_18465.
8. 1,4-Dihydroxy-2-naphthoate + all-trans-Polyprenyl diphosphate => Demethylmenaquinol. all-trans-Polyprenyl diphosphate + 1,4-Dihydroxy-2-naphthoate <=> Demethylmenaquinol + Diphosphate + CO2 (R10757, EC 2.5.1.74). Catalysed by 1,4-dihydroxy-2-naphthoate polyprenyltransferase: D3H41_01235.
9. Demethylmenaquinol => Menaquinol. Demethylmenaquinol + S-Adenosyl-L-methionine <=> Menaquinol + S-Adenosyl-L-homocysteine (R09736, EC 2.1.1.163). Catalysed by demethylmenaquinone methyltransferase / 2-methoxy-6-polyprenyl-1,4-benzoquinol methylase: ubiE (D3H41_00460).

Reaction sequence 4 (genes listed for only part of it):
1. GTP => Formamidopyrimidine nucleoside triphosphate. GTP + H2O <=> Formamidopyrimidine nucleoside triphosphate (R00428, EC 3.5.4.16). Catalysed by GTP cyclohydrolase IA: folE (D3H41_20015).
2. Formamidopyrimidine nucleoside triphosphate => 2,5-Diaminopyrimidine nucleoside triphosphate. Formamidopyrimidine nucleoside triphosphate + H2O <=> 2,5-Diaminopyrimidine nucleoside triphosphate + Formate (R05046, EC 3.5.4.16). Catalysed by GTP cyclohydrolase IA: folE.
3. 2,5-Diaminopyrimidine nucleoside triphosphate <=> 2,5-Diamino-6-(5'-triphosphoryl-3',4'-trihydroxy-2'-oxopentyl)-amino-4-oxopyrimidine (R05048, EC 3.5.4.16). Catalysed by GTP cyclohydrolase IA: folE.
4. 2,5-Diamino-6-(5'-triphosphoryl-3',4'-trihydroxy-2'-oxopentyl)-amino-4-oxopyrimidine => 7,8-Dihydroneopterin 3'-triphosphate. 7,8-Dihydroneopterin 3'-triphosphate + H2O <=> 2,5-Diamino-6-(5'-triphosphoryl-3',4'-trihydroxy-2'-oxopentyl)-amino-4-oxopyrimidine (R04639, EC 3.5.4.16). Catalysed by GTP cyclohydrolase IA: folE.
5. 7,8-Dihydroneopterin 3'-triphosphate => Dihydroneopterin phosphate. 7,8-Dihydroneopterin 3'-triphosphate + H2O <=> Dihydroneopterin phosphate + Diphosphate (R04638, EC 3.6.1.67). Catalysed by dihydroneopterin triphosphate diphosphatase: D3H41_18980.
6. Dihydroneopterin phosphate => 7,8-Dihydroneopterin. Reaction R04621.
  Alternative to steps 5-6: 7,8-Dihydroneopterin 3'-triphosphate => 7,8-Dihydroneopterin. 7,8-Dihydroneopterin 3'-triphosphate + 3 H2O <=> 7,8-Dihydroneopterin + 3 Orthophosphate (R04620, EC 3.1.3.1). Catalysed by alkaline phosphatase: D3H41_11810; alkaline phosphatase D: D3H41_06270.
7. 7,8-Dihydroneopterin => 6-(Hydroxymethyl)-7,8-dihydropterin. 7,8-Dihydroneopterin <=> Glycolaldehyde + 6-(Hydroxymethyl)-7,8-dihydropterin (R03504, EC 4.1.2.25). Catalysed by 7,8-dihydroneopterin aldolase/epimerase/oxygenase: D3H41_01895.
8. 6-(Hydroxymethyl)-7,8-dihydropterin => 6-Hydroxymethyl-7,8-dihydropterin diphosphate. ATP + 6-(Hydroxymethyl)-7,8-dihydropterin <=> AMP + 6-Hydroxymethyl-7,8-dihydropterin diphosphate (R03503, EC 2.7.6.3). Catalysed by 2-amino-4-hydroxy-6-hydroxymethyldihydropteridine diphosphokinase: folK (D3H41_01900), folK (D3H41_13525).
9. From the product of step 7: 6-(Hydroxymethyl)-7,8-dihydropterin => Dihydropteroate. 6-(Hydroxymethyl)-7,8-dihydropterin + 4-Aminobenzoate <=> Dihydropteroate + H2O (R03066, EC 2.5.1.15). Catalysed by dihydropteroate synthase: folP (D3H41_13320).
10. From the product of step 8: 6-Hydroxymethyl-7,8-dihydropterin diphosphate => Dihydropteroate. 6-Hydroxymethyl-7,8-dihydropterin diphosphate + 4-Aminobenzoate <=> Diphosphate + Dihydropteroate (R03067, EC 2.5.1.15). Catalysed by dihydropteroate synthase: folP.
11. Dihydropteroate => Dihydrofolate. ATP + Dihydropteroate + L-Glutamate <=> ADP + Orthophosphate + Dihydrofolate (R02237, EC 6.3.2.12, 6.3.2.17). Catalysed by dihydrofolate synthase / folylpolyglutamate synthase: D3H41_11910.
12. Dihydrofolate <=> Tetrahydrofolate. Tetrahydrofolate + NAD+ <=> Dihydrofolate + NADH + H+ (R00936, EC 1.5.1.3). Catalysed by dihydrofolate reductase: D3H41_01660, D3H41_03100. Alternatively: Tetrahydrofolate + NADP+ <=> Dihydrofolate + NADPH + H+ (R00939, EC 1.5.1.3). Catalysed by dihydrofolate reductase: D3H41_01660, D3H41_03100.

Reaction sequence 5 (genes listed for only part of it):
1. Sulfur-carrier protein => Adenylyl-[sulfur-carrier protein]. Sulfur-carrier protein + ATP <=> Adenylyl-[sulfur-carrier protein] + Diphosphate (R07459, EC 2.7.7.73). Catalysed by sulfur carrier protein ThiS adenylyltransferase: D3H41_16405.
2. Adenylyl-[sulfur-carrier protein] => Thiocarboxy-[sulfur-carrier protein]. [Enzyme]-S-sulfanylcysteine + Adenylyl-[sulfur-carrier protein] + Reduced acceptor <=> AMP + Thiocarboxy-[sulfur-carrier protein] + [Enzyme]-cysteine + Acceptor (R07461, EC 2.8.1.4). Catalysed by tRNA uracil 4-sulfurtransferase: thiI (D3H41_03470).
3. New starting compound: L-Tyrosine => Iminoglycine. L-Tyrosine + S-Adenosyl-L-methionine + Reduced acceptor <=> Iminoglycine + 4-Cresol + 5'-Deoxyadenosine + L-Methionine + Acceptor (R10246, EC 4.1.99.19). Catalysed by 2-iminoacetate synthase: thiH (D3H41_16390).
4. 1-Deoxy-D-xylulose 5-phosphate + Iminoglycine + Thiocarboxy-[sulfur-carrier protein] => 2-[(2R,5Z)-2-Carboxy-4-methylthiazol-5(2H)-ylidene]ethyl phosphate. 1-Deoxy-D-xylulose 5-phosphate + Iminoglycine + Thiocarboxy-[sulfur-carrier protein] <=> 2-[(2R,5Z)-2-Carboxy-4-methylthiazol-5(2H)-ylidene]ethyl phosphate + Sulfur-carrier protein + 2 H2O (R10247, EC 2.8.1.10). Catalysed by thiazole synthase: D3H41_16395.
5. 2-[(2R,5Z)-2-Carboxy-4-methylthiazol-5(2H)-ylidene]ethyl phosphate => 2-(2-Carboxy-4-methylthiazol-5-yl)ethyl phosphate. Reaction R09977.
6. New starting compound: Aminoimidazole ribotide => 4-Amino-2-methyl-5-(phosphooxymethyl)pyrimidine. Aminoimidazole ribotide + S-Adenosyl-L-methionine <=> 4-Amino-2-methyl-5-(phosphooxymethyl)pyrimidine + 5'-Deoxyadenosine + L-Methionine + Formate + CO (R03472, EC 4.1.99.17). Catalysed by phosphomethylpyrimidine synthase: thiC (D3H41_16415).
7. 4-Amino-2-methyl-5-(phosphooxymethyl)pyrimidine => 4-Amino-5-hydroxymethyl-2-methylpyrimidine diphosphate. ATP + 4-Amino-2-methyl-5-(phosphooxymethyl)pyrimidine <=> ADP + 4-Amino-5-hydroxymethyl-2-methylpyrimidine diphosphate (R04509, EC 2.7.4.7). Catalysed by hydroxymethylpyrimidine/phosphomethylpyrimidine kinase: thiD (D3H41_21995); hydroxymethylpyrimidine kinase / phosphomethylpyrimidine kinase / thiamine-phosphate diphosphorylase: D3H41_16410.
8. 4-Amino-5-hydroxymethyl-2-methylpyrimidine diphosphate + 2-(2-Carboxy-4-methylthiazol-5-yl)ethyl phosphate => Thiamin monophosphate. 4-Amino-5-hydroxymethyl-2-methylpyrimidine diphosphate + 2-(2-Carboxy-4-methylthiazol-5-yl)ethyl phosphate <=> Thiamin monophosphate + Diphosphate + CO2 (R10712, EC 2.5.1.3). Catalysed by thiamine-phosphate pyrophosphorylase: thiE (D3H41_22025); hydroxymethylpyrimidine kinase / phosphomethylpyrimidine kinase / thiamine-phosphate diphosphorylase: D3H41_16410.
9. Thiamin monophosphate => Thiamin diphosphate. ATP + Thiamin monophosphate <=> ADP + Thiamin diphosphate (R00617, EC 2.7.4.16). Catalysed by thiamine-monophosphate kinase: D3H41_03435.

Reaction sequence 6 (genes listed for only part of it):
1. Chorismate <=> 4-Hydroxybenzoate. 4-Hydroxybenzoate + Pyruvate <=> Chorismate (R01302, EC 4.1.3.40). Catalysed by chorismate lyase: D3H41_16010.
2. 4-Hydroxybenzoate + all-trans-Polyprenyl diphosphate => 4-Hydroxy-3-polyprenylbenzoate. all-trans-Polyprenyl diphosphate + 4-Hydroxybenzoate <=> 4-Hydroxy-3-polyprenylbenzoate + Diphosphate (R05000, EC 2.5.1.39). Catalysed by 4-hydroxybenzoate polyprenyltransferase: D3H41_16005.
3. 4-Hydroxy-3-polyprenylbenzoate => 2-Polyprenylphenol. 2-Polyprenylphenol + CO2 <=> 4-Hydroxy-3-polyprenylbenzoate (R04985, EC 4.1.1.98). Catalysed by 4-hydroxy-3-polyprenylbenzoate decarboxylase: D3H41_16265; flavin prenyltransferase: D3H41_01560.
4. 2-Polyprenylphenol => 2-Polyprenyl-6-hydroxyphenol. 2-Polyprenylphenol + NADPH + H+ + Oxygen <=> 2-Polyprenyl-6-hydroxyphenol + NADP+ + H2O (R08768, EC 1.14.13.240). Catalysed by 2-polyprenylphenol 6-hydroxylase: D3H41_13990.
5. 2-Polyprenyl-6-hydroxyphenol => 2-Polyprenyl-6-methoxyphenol. 2-Polyprenyl-6-hydroxyphenol + S-Adenosyl-L-methionine <=> 2-Polyprenyl-6-methoxyphenol + S-Adenosyl-L-homocysteine (R08769, EC 2.1.1.222). Catalysed by 2-polyprenyl-6-hydroxyphenyl methylase / 3-demethylubiquinone-9 3-methyltransferase: ubiG (D3H41_10575).
6. 2-Polyprenyl-6-methoxyphenol => 2-Methoxy-6-all-trans-polyprenyl-1,4-benzoquinol. Reaction R12658.
7. 2-Methoxy-6-all-trans-polyprenyl-1,4-benzoquinol => 5-Methoxy-2-methyl-3-(all-trans-polyprenyl)benzene-1,4-diol. S-Adenosyl-L-methionine + 2-Methoxy-6-all-trans-polyprenyl-1,4-benzoquinol <=> S-Adenosyl-L-homocysteine + 5-Methoxy-2-methyl-3-(all-trans-polyprenyl)benzene-1,4-diol (R09737, EC 2.1.1.201). Catalysed by demethylmenaquinone methyltransferase / 2-methoxy-6-polyprenyl-1,4-benzoquinol methylase: ubiE.
8. 5-Methoxy-2-methyl-3-(all-trans-polyprenyl)benzene-1,4-diol => 3-Demethylubiquinol. 5-Methoxy-2-methyl-3-(all-trans-polyprenyl)benzene-1,4-diol + Reduced acceptor + Oxygen <=> 3-Demethylubiquinol + Acceptor + H2O (R12067, EC 1.14.99.60). Catalysed by 3-demethoxyubiquinol 3-hydroxylase: D3H41_03680.
9. 3-Demethylubiquinol => Ubiquinol. S-Adenosyl-L-methionine + 3-Demethylubiquinol <=> S-Adenosyl-L-homocysteine + Ubiquinol (R12657, EC 2.1.1.64). Catalysed by 2-polyprenyl-6-hydroxyphenyl methylase / 3-demethylubiquinone-9 3-methyltransferase: ubiG.

Reaction sequence 7:
1. D-Erythrose 4-phosphate <=> 4-Phospho-D-erythronate. D-Erythrose 4-phosphate + NAD+ + H2O <=> 4-Phospho-D-erythronate + NADH + H+ (R01825, EC 1.2.1.72). Catalysed by D-erythrose 4-phosphate dehydrogenase: D3H41_14070.
2. 4-Phospho-D-erythronate <=> 2-Oxo-3-hydroxy-4-phosphobutanoate. 4-Phospho-D-erythronate + NAD+ <=> 2-Oxo-3-hydroxy-4-phosphobutanoate + NADH + H+ (R04210, EC 1.1.1.290). Catalysed by erythronate-4-phosphate dehydrogenase: D3H41_11940.
3. 2-Oxo-3-hydroxy-4-phosphobutanoate <=> O-Phospho-4-hydroxy-L-threonine. O-Phospho-4-hydroxy-L-threonine + 2-Oxoglutarate <=> 2-Oxo-3-hydroxy-4-phosphobutanoate + L-Glutamate (R05085, EC 2.6.1.52). Catalysed by phosphoserine aminotransferase: D3H41_06200.
4. O-Phospho-4-hydroxy-L-threonine => 2-Amino-3-oxo-4-phosphonooxybutyrate. O-Phospho-4-hydroxy-L-threonine + NAD+ <=> 2-Amino-3-oxo-4-phosphonooxybutyrate + NADH + H+ (R05681, EC 1.1.1.262). Catalysed by 4-hydroxythreonine-4-phosphate dehydrogenase: pdxA (D3H41_01680).
5. 2-Amino-3-oxo-4-phosphonooxybutyrate => 3-Amino-2-oxopropyl phosphate. 2-Amino-3-oxo-4-phosphonooxybutyrate <=> 3-Amino-2-oxopropyl phosphate + CO2 (R07406, EC 1.1.1.262). Catalysed by 4-hydroxythreonine-4-phosphate dehydrogenase: pdxA.
6. 3-Amino-2-oxopropyl phosphate => Pyridoxine phosphate. 3-Amino-2-oxopropyl phosphate + 1-Deoxy-D-xylulose 5-phosphate <=> Pyridoxine phosphate + Orthophosphate + 2 H2O (R05838, EC 2.6.99.2). Catalysed by pyridoxine 5-phosphate synthase: D3H41_13905.
7. Pyridoxine phosphate => Pyridoxal phosphate. Pyridoxine phosphate + Oxygen <=> Hydrogen peroxide + Pyridoxal phosphate (R00278, EC 1.4.3.5). Catalysed by pyridoxamine 5'-phosphate oxidase: pdxH (D3H41_22625).

Reaction sequence 8:
1. UMP <=> UDP. ATP + UMP <=> ADP + UDP (R00158, EC 2.7.4.22). Catalysed by uridylate kinase: D3H41_12580.
2. UDP <=> UTP. ATP + UDP <=> ADP + UTP (R00156, EC 2.7.4.6). Catalysed by nucleoside-diphosphate kinase: D3H41_02910.
3. UTP => CTP. ATP + UTP + Ammonia <=> ADP + Orthophosphate + CTP (R00571, EC 6.3.4.2). Catalysed by CTP synthase: D3H41_13865. Alternatively: ATP + UTP + L-Glutamine + H2O <=> ADP + Orthophosphate + CTP + L-Glutamate (R00573, EC 6.3.4.2). Catalysed by CTP synthase: D3H41_13865.
4. CTP <=> CDP. ATP + CDP <=> ADP + CTP (R00570, EC 2.7.4.6). Catalysed by nucleoside-diphosphate kinase: D3H41_02910.

Reaction sequence 9:
1. L-Aspartate => Iminoaspartate. L-Aspartate + Oxygen <=> Iminoaspartate + Hydrogen peroxide (R00481, EC 1.4.3.16). Catalysed by L-aspartate oxidase: D3H41_13960.
2. Iminoaspartate => Quinolinate. Quinolinate + 2 H2O + Orthophosphate <=> Iminoaspartate + Glycerone phosphate (R04292, EC 2.5.1.72). Catalysed by quinolinate synthase: nadA (D3H41_05390).
3. Quinolinate => Nicotinate D-ribonucleotide. Nicotinate D-ribonucleotide + Diphosphate + CO2 <=> Quinolinate + 5-Phospho-alpha-D-ribose 1-diphosphate (R03348, EC 2.4.2.19). Catalysed by nicotinate-nucleotide pyrophosphorylase (carboxylating): D3H41_13605.
4. Nicotinate D-ribonucleotide => Deamino-NAD+. ATP + Nicotinate D-ribonucleotide <=> Diphosphate + Deamino-NAD+ (R03005, EC 2.7.7.18). Catalysed by nicotinate-nucleotide adenylyltransferase: D3H41_24370.
5. Deamino-NAD+ => NAD+. ATP + Deamino-NAD+ + Ammonia <=> AMP + Diphosphate + NAD+ (R00189, EC 6.3.1.5). Catalysed by NAD+ synthase: D3H41_24365.

Reaction sequence 10:
1. Pantothenate => D-4'-Phosphopantothenate. ATP + Pantothenate <=> ADP + D-4'-Phosphopantothenate (R03018, EC 2.7.1.33). Catalysed by type I pantothenate kinase: D3H41_15865.
2. D-4'-Phosphopantothenate => (R)-4'-Phosphopantothenoyl-L-cysteine. CTP + D-4'-Phosphopantothenate + L-Cysteine <=> CMP + Diphosphate + (R)-4'-Phosphopantothenoyl-L-cysteine (R04231, EC 6.3.2.5). Catalysed by phosphopantothenoylcysteine decarboxylase / phosphopantothenate---cysteine ligase: coaBC (D3H41_00930).
3. (R)-4'-Phosphopantothenoyl-L-cysteine => Pantetheine 4'-phosphate. (R)-4'-Phosphopantothenoyl-L-cysteine <=> Pantetheine 4'-phosphate + CO2 (R03269, EC 4.1.1.36). Catalysed by phosphopantothenoylcysteine decarboxylase / phosphopantothenate---cysteine ligase: coaBC.
4. Pantetheine 4'-phosphate => Dephospho-CoA. ATP + Pantetheine 4'-phosphate <=> Diphosphate + Dephospho-CoA (R03035, EC 2.7.7.3). Catalysed by pantetheine-phosphate adenylyltransferase: D3H41_00970.
5. Dephospho-CoA => CoA. ATP + Dephospho-CoA <=> ADP + CoA (R00130, EC 2.7.1.24). Catalysed by dephospho-CoA kinase: D3H41_13630.

Reaction sequence 11:
1. Pimeloyl-[acyl-carrier protein] => 8-Amino-7-oxononanoate. Pimeloyl-[acyl-carrier protein] + L-Alanine <=> 8-Amino-7-oxononanoate + Acyl-carrier protein + CO2 (R10124, EC 2.3.1.47). Catalysed by 8-amino-7-oxononanoate synthase: bioF (D3H41_05610).
2. New starting compound: Pimeloyl-CoA => 8-Amino-7-oxononanoate. Pimeloyl-CoA + L-Alanine <=> 8-Amino-7-oxononanoate + CoA + CO2 (R03210, EC 2.3.1.47). Catalysed by 8-amino-7-oxononanoate synthase: bioF.
3. 8-Amino-7-oxononanoate => 7,8-Diaminononanoate. S-Adenosyl-L-methionine + 8-Amino-7-oxononanoate <=> S-Adenosyl-4-methylthio-2-oxobutanoate + 7,8-Diaminononanoate (R03231, EC 2.6.1.62). Catalysed by adenosylmethionine---8-amino-7-oxononanoate aminotransferase: D3H41_05600.
4. 7,8-Diaminononanoate => Dethiobiotin. ATP + 7,8-Diaminononanoate + CO2 <=> ADP + Orthophosphate + Dethiobiotin (R03182, EC 6.3.3.3). Catalysed by dethiobiotin synthetase: bioD (D3H41_05620).

Name of this pathway: Biosynthesis of cofactors - Vibrio neocaledonicus
KEGG pathway vnl01240
Class: Pathway map
